One subsystem of CNA_stoichiometric_model (klamt-lab/straindesign), a genome-scale metabolic model of an organism or community that the file does not name: 14 reactions and 25 genes.
The model file names no subsystems; reactions are grouped by the subsystem or pathway that their identifiers have in BiGG, VMH, KEGG or MetaCyc, so a group may be only a fragment of its pathway.

1. Enolase, EC 4.2.1.11
   D-Glycerate_2-phosphate ⇌ H2O + Phosphoenolpyruvate  (cytosol)
   Genes: eno

2. Pyruvate kinase, EC 2.7.1.40
   ADP + H+ + Phosphoenolpyruvate → ATP + Pyruvate  (cytosol)
   Genes: pykF or pykA

3. Pyruvate dehydrogenase, EC 1.2.1, 1.2.1.51, 1.2.4.1
   Coenzyme_A + NAD+ + Pyruvate → Acetyl-CoA + CO2 + NADH  (cytosol)
   Genes: lpd and aceF and aceE

4. Phosphoenolpyruvate synthase, EC 2.7.9.2
   ATP + H2O + Pyruvate → AMP + 2 H+ + Phosphoenolpyruvate + Phosphate  (cytosol)
   Genes: ppsA

5. Hexokinase (D-glucose:ATP), EC 2.7.1.1, 2.7.1.2
   ATP + D-Glucose → ADP + D-Glucose_6-phosphate + H+  (cytosol)
   Genes: glk

6. Glucose-6-phosphate isomerase, EC 5.3.1.9
   D-Glucose_6-phosphate ⇌ D-Fructose_6-phosphate  (cytosol)
   Genes: pgi

7. Fructose 6-phosphate aldolase, EC 4.1.2
   D-Fructose_6-phosphate ⇌ Dihydroxyacetone + Glyceraldehyde_3-phosphate  (cytosol)
   Genes: fsaB or fsaA

8. Fructose-bisphosphate aldolase, EC 4.1.2.13
   D-Fructose_1,6-bisphosphate ⇌ Dihydroxyacetone_phosphate + Glyceraldehyde_3-phosphate  (cytosol)
   Genes: fbaA or ydjI or fbaB

9. Triose-phosphate isomerase, EC 5.3.1.1
   Dihydroxyacetone_phosphate ⇌ Glyceraldehyde_3-phosphate  (cytosol)
   Genes: tpiA

10. Glyceraldehyde-3-phosphate dehydrogenase, EC 1.2.1.12, 1.2.1.59
   Glyceraldehyde_3-phosphate + NAD+ + Phosphate ⇌ 3-Phospho-D-glyceroyl_phosphate + H+ + NADH  (cytosol)
   Genes: gapA

11. Phosphoglycerate kinase, EC 2.7.2.3
   3-Phospho-D-glycerate + ATP ⇌ 3-Phospho-D-glyceroyl_phosphate + ADP  (cytosol)
   Genes: pgk

12. Phosphofructokinase, EC 2.7.1.11
   ATP + D-Fructose_6-phosphate → ADP + D-Fructose_1,6-bisphosphate + H+  (cytosol)
   Genes: pfkB or pfkA

13. Fructose-bisphosphatase, EC 3.1.3.11
   D-Fructose_1,6-bisphosphate + H2O → D-Fructose_6-phosphate + Phosphate  (cytosol)
   Genes: yggF or fbp or glpX

14. Phosphoglycerate mutase, EC 5.4.2.1, 5.4.2.11, 5.4.2.12
   D-Glycerate_2-phosphate ⇌ 3-Phospho-D-glycerate  (cytosol)
   Genes: gpmA or ytjC or gpmM

Genes: eno, fsaB, fsaA, fbaA, ydjI, fbaB, yggF, fbp, glpX, gapA, glk, lpd, aceF, aceE, pfkB, pfkA, pgi, pgk, gpmA, ytjC, gpmM, ppsA, pykF, pykA, tpiA

Subsystem: Glycolysis / Gluconeogenesis